One subsystem of 2702.467 (emmamglass/bacterialvaginosis_interactions), a genome-scale metabolic model of Gardnerella vaginalis: 4 reactions and 4 genes.
The model file names no subsystems; reactions are grouped by the subsystem or pathway that their identifiers have in BiGG, VMH, KEGG or MetaCyc, so a group may be only a fragment of its pathway.
Gene identifiers with a prefix, such as gvh:HMPREF9231_0350, appear to be sequence matches in KEGG and can belong to other species.

1. ATP:D-fructose 6-phosphotransferase, EC 2.7.1.1, 2.7.1.4
   D-Fructose + ATP <=> 6-O-phosphonato-beta-D-fructofuranose + ADP + H+  (cytosol)
   Genes: gvh:HMPREF9231_0350

2. D-Fructose 1-phosphate D-glyceraldehyde-3-phosphate-lyase, EC 4.1.2.13
   D-fructose-1-phosphate <=> D-Glyceraldehyde + Glycerone-phosphate  (cytosol)
   Genes: gvg:HMPREF0421_20056

3. D-Mannose 6-phosphate 1,6-phosphomutase, EC 5.4.2.8
   D-Mannose1-phosphate <=> D-mannose-6-phosphate  (cytosol)
   Genes: actz:CWT12_07370

4. Mannose-1-Phosphate Guanylyltransferase, EC 2.7.7.13
   GTP + D-Mannose1-phosphate => GDP-mannose + PPi  (cytosol)
   Genes: ful:C4N20_04100

Genes: gvh:HMPREF9231_0350, gvg:HMPREF0421_20056, actz:CWT12_07370, ful:C4N20_04100

Subsystem: Fructose and mannose metabolism